One subsystem of AGORA2 Pseudomonas fragi F1794, a genome-scale metabolic model of Pseudomonas fragi F1794, version 2.01: 8 reactions and 12 genes.
Reactions are grouped by the subsystem they have in other AGORA2 strains.

- Acetyl-CoA + Butanoyl-CoA <=> 3-Oxohexanoyl-CoA + CoA in the cytoplasm. acetyl-CoA C-acyltransferase (butanoyl-CoA) (r) (EC 2.3.1.16), encoded by CJU80_RS13455 or CJU80_RS09755 or CJU80_RS19020 or CJU80_RS23965 or CJU80_RS13435 or CJU80_RS13525 or CJU80_RS12610 or CJU80_RS12610 or CJU80_RS04770 or CJU80_RS23965 or CJU80_RS13435 or CJU80_RS19020 or CJU80_RS09755 or CJU80_RS13525 or CJU80_RS13455.
- Acetyl-CoA + Hexanoyl-CoA (n-C6:0CoA) <=> 3-Oxooctanoyl-CoA + CoA in the cytoplasm. acetyl-CoA C-acyltransferase (hexanoyl-CoA) (r) (EC 2.3.1.16), encoded by CJU80_RS19020 or CJU80_RS13455 or CJU80_RS09755 or CJU80_RS13435 or CJU80_RS23965 or CJU80_RS13525 or CJU80_RS12610.
- Acetyl-CoA + Octanoyl-CoA (n-C8:0CoA) <=> 3-Oxodecanoyl-CoA + CoA in the cytoplasm. acetyl-CoA C-acyltransferase (octanoyl-CoA) (r) (EC 2.3.1.16), encoded by CJU80_RS13455 or CJU80_RS09755 or CJU80_RS19020 or CJU80_RS23965 or CJU80_RS13435 or CJU80_RS13525 or CJU80_RS12610.
- Acetyl-CoA + Decanoyl-CoA (n-C10:0CoA) <=> 3-Oxododecanoyl-CoA + CoA in the cytoplasm. acetyl-CoA C-acyltransferase (decanoyl-CoA) (r) (EC 2.3.1.16), encoded by CJU80_RS09755 or CJU80_RS13455 or CJU80_RS19020 or CJU80_RS12610 or CJU80_RS23965 or CJU80_RS13525 or CJU80_RS13435.
- Acetyl-CoA + Dodecanoyl-CoA (n-C12:0CoA) <=> 3-Oxotetradecanoyl-CoA + CoA in the cytoplasm. acetyl-CoA C-acyltransferase (dodecanoyl-CoA) (r) (EC 2.3.1.16), encoded by CJU80_RS09755 or CJU80_RS13455 or CJU80_RS19020 or CJU80_RS23965 or CJU80_RS13525 or CJU80_RS13435 or CJU80_RS12610.
- Acetyl-CoA + Tetradecanoyl-CoA (n-C14:0CoA) <=> 3-oxopalmitoyl-CoA(4-) + CoA in the cytoplasm. acetyl-CoA C-acyltransferase (tetradecanoyl-CoA) (r) (EC 2.3.1.16), encoded by CJU80_RS23965 or CJU80_RS13525 or CJU80_RS13435 or CJU80_RS12610 or CJU80_RS19020 or CJU80_RS13455 or CJU80_RS09755.
- acyl carrier protein + Acetyl-CoA <=> Acetyl-ACP + CoA in the cytoplasm. Acetyl Coenzyme A Acp Transacylase (EC 2.3.1.38), encoded by CJU80_RS22340 and (CJU80_RS13955 or CJU80_RS14285).
- acyl carrier protein + Malonyl-CoA <=> CoA + Malonyl-[acyl-carrier protein] in the cytoplasm. Malonyl Coenzyme A-Acp Transacylase (EC 2.3.1.85), encoded by CJU80_RS22325.

Subsystem: Fatty acid oxidation